Alginate biosynthesis in an organism or community that the file does not name
Subsystem of SRR9206290.asm1 (Gibbons-Lab/2021_microbiome_course_data), a genome-scale metabolic model of an organism or community that the file does not name. It holds 4 reactions and 2 genes.
The model file names no subsystems; reactions are grouped by the subsystem or pathway that their identifiers have in BiGG, VMH, KEGG or MetaCyc, so a group may be only a fragment of its pathway.

- GDP-D-mannose + H2O + 2 NAD+ → GDP D mannuronate + 3 H+ + 2 NADH in the cytosol. GDP mannose 6 dehydrogenase, encoded by k141_46_248.
- 5 GDP D mannuronate [cytosol] + H2O [cytosol] → 5 GDP [cytosol] + 5 H+ [periplasm] + Prealginate KT2440 beta 1 4 linked copolymers of beta D mannuronic acid 5 units [periplasm]. Prealginate biosynthesis from KT2440, no gene assigned.
- 5 Acetyl-CoA [cytosol] + Prealginate KT2440 beta 1 4 linked copolymers of beta D mannuronic acid 5 units [periplasm] → Alginate 5 units of D mannuronate completelly acetylated [periplasm] + 5 CoA [cytosol]. O Acetylation of Alginate  5 units   acetyl coa dependent, encoded by k141_123_7.
- Alginate 5 units of D mannuronate completelly acetylated [periplasm] → Alginate 5 units of D mannuronate completelly acetylated [extracellular space]. Alginate secretion  AlgE dependent, no gene assigned.

Genes: k141_123_7, k141_46_248